One subsystem of Path2Models BMID000000141945, a genome-scale metabolic model of Waddlia chondrophila (strain ATCC VR-1470 / WSU 86-1044): 16 reactions and 24 genes.
The model assigns no subsystems; reactions are grouped by the KEGG pathway of their KEGG reaction, so a group may be only a fragment of its pathway. Arrows are two-way because the pipeline did not curate directions.

reaction | equation | compartment | EC | gene rule | PMID
isocitrate hydro-lyase (cis-aconitate-forming) | H2O + cis-aconitate(3-) <=> isocitrate(3-) | intracellular | 4.2.1.3 | wcw_0892 | -
isocitrate glyoxylate-lyase (succinate-forming) | isocitrate(3-) <=> succinate(2-) + glyoxylate | intracellular | 4.1.3.1 | wcw_0719 | -
acetyl-CoA:glyoxylate C-acetyltransferase (thioester-hydrolysing, carboxymethyl-forming) | H2O + acetyl-CoA(4-) + glyoxylate <=> H(+) + CoA + (S)-malate | intracellular | 2.3.3.9, 4.1.3.2 | wcw_0718 or MetaCyc_GHGA_718_MONOMER | -
(S)-malate:NAD+ oxidoreductase | H(+) + NADH(2-) + oxaloacetate <=> NAD(+) + (S)-malate | intracellular | 1.1.1.299, 1.1.1.37, 1.1.1.38 | wcw_1241 or MetaCyc_GHGA_1241_MONOMER | -
glycine synthase | glycine + (6S)-5,6,7,8-tetrahydrofolate + NAD(+) <=> NADH(2-) + CO(2) + NH4(+) + (6R)-5,10-methylenetetrahydrofolate | intracellular | 1.4.4.2, 1.8.1.4, 2.1.2.10 | wcw_0264 or wcw_0263 or MetaCyc_GHGA_999_MONOMER | -
5,10-Methylenetetrahydrofolate:glycine hydroxymethyltransferase | (6R)-5,10-methylenetetrahydrofolate + H2O + glycine <=> L-serine + (6S)-5,6,7,8-tetrahydrofolate | intracellular | 2.1.2.1 | wcw_1457 or wcw_0263 or MetaCyc_GHGA_1457_MONOMER | -
L-Serine:glyoxylate aminotransferase | L-serine + glyoxylate <=> glycine + 3-hydroxypyruvate | intracellular | 2.6.1.45 | wcw_1457 | -
10-Formyltetrahydrofolate amidohydrolase | H2O + 10-formyltetrahydrofolate(2-) <=> H(+) + formate + (6S)-5,6,7,8-tetrahydrofolate | intracellular | 3.5.1.10 | - | -
L-Glutamate:ammonia ligase (ADP-forming) | H(+) + L-glutamine zwitterion + ADP + phosphate <=> NH4(+) + ATP + L-glutamate | intracellular | 6.3.1.2 | wcw_1377 or MetaCyc_GHGA_1377_MONOMER | -
citrate hydro-lyase (cis-aconitate-forming) | H2O + cis-aconitate(3-) <=> citrate | intracellular | 4.2.1.3, 4.2.1.4 | wcw_0892 or MetaCyc_GHGA_892_MONOMER | -
acetyl-CoA:oxaloacetate C-acetyltransferase (thioester-hydrolysing) | H2O + acetyl-CoA(4-) + oxaloacetate <=> H(+) + CoA + citrate | intracellular | 2.3.3.1, 2.3.3.3, 4.1.3.7 | wcw_1240 or MetaCyc_GHGA_1240_MONOMER | -
Acetyl-CoA:acetyl-CoA C-acetyltransferase | CoA + acetoacetyl-CoA(4-) <=> 2 acetyl-CoA(4-) | intracellular | 2.3.1.16, 2.3.1.9 | wcw_1471 | -
ATP:(R)-glycerate 3-phosphotransferase | H(+) + 3-phospho-D-glycerate + ADP <=> D-glycerate + ATP | intracellular | 2.7.1.31 | wcw_0535 or MetaCyc_GHGA_535_MONOMER | -
(R)-Methylmalonyl-CoA CoA-carbonylmutase | succinyl-CoA(5-) <=> (R)-methylmalonyl-CoA(5-) | intracellular | 5.4.99.2 | wcw_0462 | -
(3R)-3-Hydroxybutanoyl-CoA hydro-lyase | H2O + crotonoyl-CoA(4-) <=> (R)-3-hydroxybutanoyl-CoA(4-) | intracellular | 1.1.1.36, 4.2.1.55 | wcw_1473 or MetaCyc_GHGA_1473_MONOMER | -
hydrogen-peroxide:hydrogen-peroxide oxidoreductase | 2 H2O + dioxygen <=> 2 hydrogen peroxide | intracellular | 1.11.1.21, 1.11.1.6 | wcw_0655 or MetaCyc_GHGA_655_MONOMER | -

Subsystem: Glyoxylate and dicarboxylate metabolism